A KEGG organism pathway
Organism: Chlamydia trachomatis E/SW3 (Prokaryotes > Bacteria > Chlamydiota > Chlamydia)
Derived from the reference map by orthology, which does not show that the pathway is active here.

[Reaction sequence 1 (genes listed for only part of it)]
Step 1: Malonyl-[acyl-carrier protein] => Malonyl-[acp] methyl ester. Reaction R09543. No gene is listed for this step.
Step 2: Malonyl-[acp] methyl ester => 3-Ketoglutaryl-[acp] methyl ester. Malonyl-[acp] methyl ester + Malonyl-[acyl-carrier protein] <=> 3-Ketoglutaryl-[acp] methyl ester + CO2 + Acyl-carrier protein (R10115, EC 2.3.1.179). Catalysed by 3-oxoacyl-[acyl-carrier-protein] synthase II: fabF (ESW3_7821).
Step 3: 3-Ketoglutaryl-[acp] methyl ester => 3-Hydroxyglutaryl-[acp] methyl ester. 3-Ketoglutaryl-[acp] methyl ester + NADPH + H+ <=> 3-Hydroxyglutaryl-[acp] methyl ester + NADP+ (R10116, EC 1.1.1.100). Catalysed by 3-oxoacyl-[acyl-carrier protein] reductase: fabG (ESW3_2391).
Step 4: 3-Hydroxyglutaryl-[acp] methyl ester => Enoylglutaryl-[acp] methyl ester. 3-Hydroxyglutaryl-[acp] methyl ester <=> Enoylglutaryl-[acp] methyl ester + H2O (R10117, EC 4.2.1.59). Catalysed by 3-hydroxyacyl-[acyl-carrier-protein] dehydratase: fabZ (ESW3_5421).
Step 5: Enoylglutaryl-[acp] methyl ester => Glutaryl-[acp] methyl ester. Enoylglutaryl-[acp] methyl ester + NADPH + H+ <=> Glutaryl-[acp] methyl ester + NADP+ (R10118, EC 1.3.1.10). Catalysed by enoyl-[acyl-carrier protein] reductase I: fabI (ESW3_1051).
Step 6: Glutaryl-[acp] methyl ester => 3-Ketopimeloyl-[acp] methyl ester. Glutaryl-[acp] methyl ester + Malonyl-[acyl-carrier protein] <=> 3-Ketopimeloyl-[acp] methyl ester + CO2 + Acyl-carrier protein (R10119, EC 2.3.1.179). Catalysed by 3-oxoacyl-[acyl-carrier-protein] synthase II: fabF.
Step 7: 3-Ketopimeloyl-[acp] methyl ester => 3-Hydroxypimeloyl-[acp] methyl ester. 3-Ketopimeloyl-[acp] methyl ester + NADPH + H+ <=> 3-Hydroxypimeloyl-[acp] methyl ester + NADP+ (R10120, EC 1.1.1.100). Catalysed by 3-oxoacyl-[acyl-carrier protein] reductase: fabG.
Step 8: 3-Hydroxypimeloyl-[acp] methyl ester => Enoylpimeloyl-[acp] methyl ester. 3-Hydroxypimeloyl-[acp] methyl ester <=> Enoylpimeloyl-[acp] methyl ester + H2O (R10121, EC 4.2.1.59). Catalysed by 3-hydroxyacyl-[acyl-carrier-protein] dehydratase: fabZ.
Step 9: Enoylpimeloyl-[acp] methyl ester => Pimeloyl-[acyl-carrier protein] methyl ester. Enoylpimeloyl-[acp] methyl ester + NADPH + H+ <=> Pimeloyl-[acyl-carrier protein] methyl ester + NADP+ (R10122, EC 1.3.1.10). Catalysed by enoyl-[acyl-carrier protein] reductase I: fabI.
Step 10: Pimeloyl-[acyl-carrier protein] methyl ester => Pimeloyl-[acyl-carrier protein]. Reaction R09725. No gene is listed for this step.

[Further reactions]
* Pimeloyl-[acyl-carrier protein] => 8-Amino-7-oxononanoate. Pimeloyl-[acyl-carrier protein] + L-Alanine <=> 8-Amino-7-oxononanoate + Acyl-carrier protein + CO2 (R10124, EC 2.3.1.47). Catalysed by 8-amino-7-oxononanoate synthase: bioF (ESW3_7891).
* Pimeloyl-CoA => 8-Amino-7-oxononanoate. Pimeloyl-CoA + L-Alanine <=> 8-Amino-7-oxononanoate + CoA + CO2 (R03210, EC 2.3.1.47). Catalysed by 8-amino-7-oxononanoate synthase: bioF.
* Biotin => Biotinyl-5'-AMP. ATP + Biotin <=> Diphosphate + Biotinyl-5'-AMP (R01074, EC 6.3.4.15). Catalysed by BirA family transcriptional regulator, biotin operon repressor / biotin---[acetyl-CoA-carboxylase] ligase: birA (ESW3_7371).
* Biotinyl-5'-AMP => Holo-[carboxylase]. Biotinyl-5'-AMP + Apo-[carboxylase] <=> AMP + Holo-[carboxylase] (R05145, EC 6.3.4.15). Catalysed by BirA family transcriptional regulator, biotin operon repressor / biotin---[acetyl-CoA-carboxylase] ligase: birA.

The pathway described above: Biotin metabolism - Chlamydia trachomatis E/SW3
KEGG pathway ces00780
Class: Metabolism > Metabolism of cofactors and vitamins
